KBase model GCF_000214215.1: Glycerolipid metabolism
Organism: Marinomonas posidonica IVIA-Po-181
3 reactions and 10 genes.
The model file names no subsystems; reactions are grouped by the subsystem or pathway that their identifiers have in BiGG, VMH, KEGG or MetaCyc, so a group may be only a fragment of its pathway.

- ATP + Glycerol ⇌ ADP + H+ + Glycerol-3-phosphate in the cytosol. ATP:glycerol 3-phosphotransferase (EC 2.7.1.30), encoded by MAR181_RS01845.
- NAD + Glycerol ⇌ NADH + H+ + D-Glyceraldehyde in the cytosol. Glycerol:NAD+ oxidoreductase (EC 1.1.1.-, 1.1.1.1, 1.1.1.21), encoded by MAR181_RS08775 and MAR181_RS03215 and MAR181_RS01430.
- H2O + NAD + D-Glyceraldehyde → NADH + 2 H+ + Glycerate in the cytosol. D-Glyceraldehyde:NAD+ oxidoreductase (EC 1.2.1.3), encoded by MAR181_RS12095 and MAR181_RS00450 and MAR181_RS17550 and MAR181_RS04870 and MAR181_RS12825 and MAR181_RS07580.